Cardiolipin Biosynthesis CL(16:0/20:3(11Z,14Z,17Z)/22:6(4Z,7Z,10Z,13Z,16Z,19Z)/20:3(11Z,14Z,17Z)) (SMP0207372)

Organism: Homo sapiens
Category: Metabolic

Summary
Cardiolipin (CL) is an important component of the inner mitochondrial membrane where it constitutes about 20% of the total lipid composition. It is essential for the optimal function of numerous enzymes that are involved in mitochondrial energy metabolism (Wikipedia). Cardiolipin biosynthesis occurs mainly in the mitochondria, but there also exists an alternative synthesis route for CDP-diacylglycerol that takes place in the endoplasmic reticulum. This second route may supplement this pathway. All membrane-localized enzymes are coloured dark green in the image. First, dihydroxyacetone phosphate (or glycerone phosphate) from glycolysis is used by the cytosolic enzyme glycerol-3-phosphate dehydrogenase [NAD(+)] to synthesize sn-glycerol 3-phosphate. Second, the mitochondrial outer membrane enzyme glycerol-3-phosphate acyltransferase esterifies an acyl-group to the sn-1 position of sn-glycerol 3-phosphate to form 1-acyl-sn-glycerol 3-phosphate (lysophosphatidic acid or LPA). Third, the enzyme 1-acyl-sn-glycerol-3-phosphate acyltransferase converts LPA into phosphatidic acid (PA or 1,2-diacyl-sn-glycerol 3-phosphate) by esterifying an acyl-group to the sn-2 position of the glycerol backbone. PA is then transferred to the inner mitochondrial membrane to continue cardiolipin synthesis. Fourth, magnesium-dependent phosphatidate cytidylyltransferase catalyzes the conversion of PA into CDP-diacylglycerol. Fifth, CDP-diacylglycerol--glycerol-3-phosphate 3-phosphatidyltransferase synthesizes phosphatidylglycerophosphate (PGP). Sixth, phosphatidylglycerophosphatase and protein-tyrosine phosphatase dephosphorylates PGP to form phosphatidylglycerol (PG). Last, cardiolipin synthase catalyzes the synthesis of cardiolipin by transferring a phosphatidyl group from a second CDP-diacylglycerol to PG. It requires a divalent metal cation cofactor.

Reactions among these elements
1. Dihydroxyacetone phosphate + NADH => Glycerol 3-phosphate + NAD; catalysed by Glycerol-3-phosphate dehydrogenase [NAD(+)], cytoplasmic (GPD1)

Proteins
Glycerol-3-phosphate dehydrogenase [NAD(+)], cytoplasmic (GPD1, P21695); 1-Acyl-sn-glycerol-3-phosphate acyltransferase epsilon (AGPAT5, Q9NUQ2); Phosphatidate cytidylyltransferase 2 (CDS2, O95674); CDP-diacylglycerol--glycerol-3-phosphate 3-phosphatidyltransferase, mitochondrial (PGS1, Q32NB8); Phosphatidylglycerophosphatase and protein-tyrosine phosphatase 1 (PTPMT1, Q8WUK0); Cardiolipin synthase (CRLS1, Q9UJA2); Glycerol-3-phosphate acyltransferase

Genes in the diagram
GPAM

Metabolites
Coenzyme A; Cytidine monophosphate; Cytidine triphosphate; Dihydroxyacetone phosphate; Eicosatrienoyl-CoA; Glycerol 3-phosphate; Hydrogen Ion; LysoPA(16:0/0:0); NAD; NADH; PG(16:0/16:0); Phosphate; Pyrophosphate; Water

References
PMID 16678169, PMID 21173190, PMID 22409430, PMID 18238778, PMID 16460752, PMID 24549054, PMID 7772607, PMID 14702039, PMID 17974005